S7_minglc_871_04-11-2021 (andreas-wagner-uzh/community-assembly-2022): Phenylalanine, tyrosine and tryptophan biosynthesis
Organism: an organism or community that the file does not name
7 reactions.
The model file names no subsystems; reactions are grouped by the subsystem or pathway that their identifiers have in BiGG, VMH, KEGG or MetaCyc, so a group may be only a fragment of its pathway.

1. Chorismate pyruvate-lyase (amino-accepting) (R00985)
   NH3 + chor => H2O + Pyruvate + anth  (cytosol)

2. shikimate:NAD+ 3-oxidoreductase (R06847)
   NAD + skm <=> NADH + H+ + 3dhsk  (cytosol)

3. Quinate:pyrroloquinoline-quinone 5-oxidoreductase (R01873)
   Pyrroloquinoline-quinone + quin <=> 3dhq + PQQH2  (cytosol)

4. L-Aspartate:2-oxoglutarate aminotransferase (R01731)
   L-Aspartate + pphn => Oxaloacetate + Pretyrosine  (cytosol)

5. L-arogenate:2-oxoglutarate aminotransferase (R07276)
   2-Oxoglutarate + Pretyrosine <=> L-Glutamate + pphn  (cytosol)

6. Prephenate:NADP+ oxidoreductase(decarboxylating) (R01730)
   NADP + pphn <=> NADPH + CO2 + H+ + p-hydroxyphenylpyruvate  (cytosol)

7. L-arogenate:NAD+ oxidoreductase (R00733)
   NADP + Pretyrosine => NADPH + CO2 + H+ + L-Tyrosine  (cytosol)